One subsystem of AGORA2 Bacillus atrophaeus 1013 1, a genome-scale metabolic model of Bacillus atrophaeus 1013 1, version 2.01: 15 reactions and 26 genes.

1. acetyl-CoA C-acyltransferase (butanoyl-CoA) (r), EC 2.3.1.16
   Acetyl-CoA + Butanoyl-CoA <-> 3-Oxohexanoyl-CoA + CoA  (cytosol)
   Genes: BATR131_RS09310 or BATR131_RS07705 or (WP_003325490.1 or AAHT65_RS02290 [WP_003327007.1] or BATR131_RS07705)

2. acetyl-CoA C-acyltransferase (hexanoyl-CoA) (r), EC 2.3.1.16
   Acetyl-CoA + Hexanoyl-CoA (n-C6:0CoA) <-> 3-Oxooctanoyl-CoA + CoA  (cytosol)
   Genes: BATR131_RS09310 or BATR131_RS07705

3. acetyl-CoA C-acyltransferase (octanoyl-CoA) (r), EC 2.3.1.16
   Acetyl-CoA + Octanoyl-CoA (n-C8:0CoA) <-> 3-Oxodecanoyl-CoA + CoA  (cytosol)
   Genes: BATR131_RS09310 or BATR131_RS07705

4. acetyl-CoA C-acyltransferase (decanoyl-CoA) (r), EC 2.3.1.16
   Acetyl-CoA + Decanoyl-CoA (n-C10:0CoA) <-> 3-Oxododecanoyl-CoA + CoA  (cytosol)
   Genes: BATR131_RS09310 or BATR131_RS07705

5. acetyl-CoA C-acyltransferase (dodecanoyl-CoA) (r), EC 2.3.1.16
   Acetyl-CoA + Dodecanoyl-CoA (n-C12:0CoA) <-> 3-Oxotetradecanoyl-CoA + CoA  (cytosol)
   Genes: BATR131_RS09310 or BATR131_RS07705

6. acetyl-CoA C-acyltransferase (tetradecanoyl-CoA) (r), EC 2.3.1.16
   Acetyl-CoA + Tetradecanoyl-CoA (n-C14:0CoA) <-> 3-oxopalmitoyl-CoA(4-) + CoA  (cytosol)
   Genes: BATR131_RS09310 or BATR131_RS07705

7. O-Acylcarnitine acylhydrolase
   H2O + O-Acylcarnitine <-> R total + L-Carnitine + H+  (cytosol)
   Genes: BATR131_RS04340

8. Acetyl Coenzyme A Carboxylase, EC 6.4.1.2
   Acetyl-CoA + ATP + Bicarbonate -> ADP + H+ + Malonyl-CoA + phosphate  (cytosol)
   Genes: WP_034718312.1

9. Malonyl Coenzyme A-Acp Transacylase, EC 2.3.1.85
   acyl carrier protein + Malonyl-CoA <-> CoA + Malonyl-[acyl-carrier protein]  (cytosol)
   Genes: BATR131_RS05830 or BATR131_RS06425 or BATR131_RS18130 or BATR131_RS06435 or WP_003325992.1 or WP_003328849.1 or BATR131_RS06430 or WP_003328979.1

10. acetyl-[acyl-carrier-protein]: malonateS-[acyl-carrier-protein]transferase
   Malonate + Acetyl-ACP <-> Acetate + Malonyl-[acyl-carrier protein]  (cytosol)
   Genes: AAHT65_RS00500 [WP_003325043.1]

11. Acetyl Coenzyme A Acp Transacylase, EC 2.3.1.38
   acyl carrier protein + Acetyl-CoA <-> Acetyl-ACP + CoA  (cytosol)
   Genes: (BATR131_RS02960 or BATR131_RS03500) and (BATR131_RS03505 or BATR131_RS19255)

12. (3S)-3-Hydroxyacyl-CoA:NAD+ oxidoreductase
   (S)-3-Hydroxyacyl-CoA + NAD+ <-> 3-Oxoacyl-CoA + H+ + NADH  (cytosol)
   Genes: WP_003327006.1 or BATR131_RS07710

13. (S)-3-Hydroxybutanoyl-CoA:NADP+ oxidoreductase
   3-Hydroxybutanoyl-CoA + NADP+ <-> Acetoacetyl-CoA + 2 H+ + NADPH  (cytosol)
   Genes: WP_003325491.1 or BATR131_RS09315

14. (9S,10S)-10-hydroxy-9-(phosphonooxy)octadecanoate phosphohydrolase
   H2O + (9S,10S)-10-Hydroxy-9-(phosphonooxy)octadecanoate <-> (9S,10S)-9,10-Dihydroxyoctadecanoate + H+ + phosphate  (cytosol)
   Genes: WP_003325733.1

15. Palmitoyl-CoA:retinol O-acyltransferase
   O2 + Palmitoyl-CoA (n-C16:0CoA) + All-trans-Retinol -> Retinyl Palmitate + CoA + H2O  (cytosol)
   Genes: pta [WP_003326463.1] or BATR131_RS12670

Subsystem: Fatty acid oxidation